blankName (bioengtaltech/eciYali5-GEM): Galactose metabolism
Organism: Yarrowia lipolytica CLIB122
6 reactions and 5 genes.

- H2O + sucrose -> D-glucose + D-fructose in the extracellular. sucrose hydrolyzing enxyme, encoded by YALI0E26719g.
- ATP + D-galactose -> H+_p+1 + ADP + alpha-D-galactose 1-phosphate in the cytoplasm. galactokinase, encoded by YALI0C13090g.
- H+_p+1 + UTP + D-glucose 1-phosphate <-> UDP-D-glucose + diphosphate in the cytoplasm. UTP-glucose-1-phosphate uridylyltransferase, encoded by YALI0A02310g.
- UDP-D-glucose <-> UDP-D-galactose in the cytoplasm. UDPglucose 4-epimerase, encoded by YALI0E26829g.
- UDP-D-glucose + alpha-D-galactose 1-phosphate <-> UDP-D-galactose + D-glucose 1-phosphate in the cytoplasm. UDPglucose--hexose-1-phosphate uridylyltransferase, encoded by YALI0F23947g.
- H+_p+1 + UTP + alpha-D-galactose 1-phosphate -> diphosphate + UDP-D-galactose in the cytoplasm. galactose-1-phosphate uridylyltransferase, encoded by YALI0F23947g.